Histidine metabolism in Saccharomyces cerevisiae S288C
Subsystem of Model Exported from COBRA Toolbox (hongzhonglu/yeast_GEM_multi_omics_analysis), a genome-scale metabolic model of Saccharomyces cerevisiae S288C. It holds 10 reactions and 7 genes.

1. ATP phosphoribosyltransferase
   ATP + PRPP -> 5-phosphoribosyl-ATP + diphosphate  (cytoplasm)
   Genes: HIS1 [YER055C]

2. phosphoribosyl-ATP pyrophosphatase
   5-phosphoribosyl-ATP + H2O -> 1-(5-phosphoribosyl)-5'-AMP + diphosphate + H+  (cytoplasm)
   Genes: HIS4 [YCL030C]

3. phosphoribosyl-AMP cyclohydrolase
   1-(5-phosphoribosyl)-5'-AMP + H2O -> 1-(5-phospho-D-ribosyl)-5-[(5-phospho-D-ribosylamino)methylideneamino]imidazole-4-carboxamide  (cytoplasm)
   Genes: HIS4 [YCL030C]

4. 1-(5-phosphoribosyl)-5-[(5-phosphoribosylamino)methylideneamino)imidazole-4-carboxamide isomerase
   1-(5-phospho-D-ribosyl)-5-[(5-phospho-D-ribosylamino)methylideneamino]imidazole-4-carboxamide -> 5-[(5-phospho-1-deoxy-D-ribulos-1-ylamino)methylideneamino]-1-(5-phospho-D-ribosyl)imidazole-4-carboxamide  (cytoplasm)
   Genes: HIS6 [YIL020C]

5. Imidazole-glycerol-3-phosphate synthase
   5-[(5-phospho-1-deoxy-D-ribulos-1-ylamino)methylideneamino]-1-(5-phospho-D-ribosyl)imidazole-4-carboxamide + L-glutamine -> AICAR + D-erythro-1-(imidazol-4-yl)glycerol 3-phosphate + H+ + L-glutamate  (cytoplasm)
   Genes: HIS7 [YBR248C]

6. imidazoleglycerol-phosphate dehydratase
   D-erythro-1-(imidazol-4-yl)glycerol 3-phosphate -> 3-(imidazol-4-yl)-2-oxopropyl dihydrogen phosphate + H2O  (cytoplasm)
   Genes: HIS3 [YOR202W]

7. histidinol-phosphate transaminase
   3-(imidazol-4-yl)-2-oxopropyl dihydrogen phosphate + L-glutamate -> 2-oxoglutarate + L-histidinol phosphate  (cytoplasm)
   Genes: HIS5 [YIL116W]

8. histidinol-phosphatase
   H2O + L-histidinol phosphate -> L-histidinol + phosphate  (cytoplasm)
   Genes: HIS2 [YFR025C]

9. histidinol dehydrogenase
   H2O + L-histidinol + 2 NAD -> 3 H+ + L-histidine + 2 NADH  (cytoplasm)
   Genes: HIS4 [YCL030C]

10. raffinose invertase
   H2O + raffinose -> D-fructose + melibiose  (cytoplasm)
   Note: model.S(612,2007) curated (PR #222)